AGORA2 Escherichia coli KTE58: Pyruvate metabolism
Organism: Escherichia coli KTE58
34 reactions and 86 genes.

reaction | equation | compartment | EC | gene rule | PMID
S-(2-Hydroxyacyl)glutathione hydrolase | Water + S-(2-Hydroxyacyl)glutathione <=> 2-Hydroxy carboxylate + Reduced glutathione | cytosol | - | WP_001305312.1 | -
Lactoylglutathione Lyase | Reduced glutathione + methylglyoxal => (R)-S-lactoylglutathionate(1-) | cytosol | 4.4.1.5 | A1SO_RS13295 or WP_001237802.1 | -
Hydroxyacylglutathione Hydrolase | Water + (R)-S-lactoylglutathionate(1-) => Reduced glutathione + proton + D-lactate | cytosol | 3.1.2.6 | (WP_001052741.1 or A1SO_RS19950) or WP_001305312.1 | -
D-Lactate dehydrogenase irreversible | 2 Ferricytochrome c + D-lactate => 2 Ferrocytochrome C + 2 proton + Pyruvate | cytosol | 1.1.2.4, 1.1.2.5 | WP_000097372.1 or A1SO_RS14265 or A1SO_RS10590 | -
2-aceto-2-hydroxybutanoate synthase | 2-Oxobutanoate + proton + Pyruvate => (S)-2-Aceto-2-hydroxybutanoate + Carbon dioxide | cytosol | 2.2.1.6 | WP_000168473.1 or WP_001387298.1 or WP_000751617.1 | -
D-Lactate Dehydrogenase | D-lactate + Nicotinamide adenine dinucleotide <=> proton + Nicotinamide adenine dinucleotide - reduced + Pyruvate | cytosol | 1.1.1.28 | (A1SO_RS10590 or WP_000097372.1 or A1SO_RS14265) or (A1SO_RS10590 or WP_000097372.1 or A1SO_RS14265) | -
pyruvate formate lyase | Coenzyme A + Pyruvate => Acetyl-CoA + Formate | cytosol | 2.3.1.54 | (A1SO_RS22675 or A1SO_RS05375 or A1SO_RS00845 or A1SO_RS17345) or (A1SO_RS00840 or A1SO_RS17340 or A1SO_RS16840 or A1SO_RS22680) | -
acetaldehyde dehydrogenase (acetylating) | Acetaldehyde + Coenzyme A + Nicotinamide adenine dinucleotide <=> Acetyl-CoA + proton + Nicotinamide adenine dinucleotide - reduced | cytosol | 1.2.1.10 | A1SO_RS15030 or A1SO_RS09170 | -
Acetyl-CoA:carbon-dioxide ligase (ADP-forming) | Acetyl-CoA + Carboxybiotin-carboxyl-carrier protein => Holocarboxylase (biotin covalent bound to Lys residue of apoC) + Malonyl-CoA | cytosol | 6.4.1.2 | A1SO_RS09705 and A1SO_RS20080 | -
Pyruvate-flavodoxin oxidoreductase (EC 1.2.7.-) | Acetyl-CoA + Carbon dioxide + Reduced ferredoxin <=> Coenzyme A + Oxidized ferredoxin + proton + Pyruvate | cytosol | 1.2.7.1 | A1SO_RS14280 | -
pyruvate oxidase | Water + Pyruvate + Ubiquinone-8 => Acetate + Carbon dioxide + Ubiquinol-8 | cytosol | 1.2.2.2 | A1SO_RS17105 | -
acetate kinase | Acetate + ATP <=> Acetyl phosphate + ADP | cytosol | 2.7.2.1 | (A1SO_RS22645 or A1SO_RS05370 or A1SO_RS09805 or WP_000095707.1) or (A1SO_RS05370 or A1SO_RS22645 or WP_001298325.1) | -
acylphosphatase (2) | Acetyl phosphate + Water => Acetate + proton + hydrogenphosphate | cytosol | 3.6.1.7 | A1SO_RS16550 | -
Pyrophosphate:acetate phosphotransferase | Acetate + Diphosphate => Acetyl phosphate + hydrogenphosphate | cytosol | - | WP_000855406.1 or A1SO_RS21895 or WP_000661611.1 or WP_000037984.1 or A1SO_RS18555 or A1SO_RS01500 or WP_000240546.1 or WP_000428628.1 or A1SO_RS19455 | -
phosphotransacetylase | Acetyl-CoA + hydrogenphosphate <=> Acetyl phosphate + Coenzyme A | cytosol | 2.3.1.8 | WP_000086709.1 or A1SO_RS09800 or WP_000584522.1 | -
pyruvate oxidase | proton + O2 + hydrogenphosphate + Pyruvate => Acetyl phosphate + Carbon dioxide + Hydrogen peroxide | cytosol | 1.2.3.3 | WP_000815373.1 | -
Formate-hydrogen lyase | Formate + proton => Carbon dioxide + Hydrogen | cytosol | 1.2.1.2, 1.12.1.2 | - | -
D-lactate dehydrogenase | D-lactate + Ubiquinone-8 => Pyruvate + Ubiquinol-8 | cytosol | 1.1.2.4 | A1SO_RS10590 or WP_000097372.1 or A1SO_RS14265 | -
L-Citramalyl-CoA hydro-lyase | (3S)-citramalyl-CoA(5-) <=> Water + itaconyl-CoA(5-) | cytosol | - | A1SO_RS02205 | -
aldehyde dehydrogenase (aminoacetaldehyde, nad[c]) | Aminoacetaldehyde + Water + Nicotinamide adenine dinucleotide <=> Glycine + 2 proton + Nicotinamide adenine dinucleotide - reduced | cytosol | 1.2.1.3 | WP_000997839.1 or WP_000183978.1 or WP_001075686.1 or WP_000153502.1 or WP_000115979.1 | -
(R)-Acetoin racemase | (R)-Acetoin <=> (S)-Acetoin | cytosol | - | WP_000816280.1 or A1SO_RS04125 | -
(S)-alpha-hydroxyglutarate dehydrogenase | Nicotinamide adenine dinucleotide + (S)-2-Hydroxyglutarate <=> 2-Oxoglutarate + proton + Nicotinamide adenine dinucleotide - reduced | cytosol | - | WP_001332164.1 | -
2-Oxogluterate synthase | Carbon dioxide + Nicotinamide adenine dinucleotide - reduced + Succinyl-CoA => 2-Oxoglutarate + Coenzyme A + Nicotinamide adenine dinucleotide | cytosol | 1.2.4.2, 1.8.1.4, 2.3.1.61 | (A1SO_RS17800 or A1SO_RS23295) or A1SO_RS23285 or (A1SO_RS23290 or A1SO_RS17795) | -
alcohol dehydrogenase (glycerol) | D-Glyceraldehyde + proton + Nicotinamide adenine dinucleotide - reduced <=> Glycerol + Nicotinamide adenine dinucleotide | cytosol | 1.1.1.1 | WP_000234743.1 or A1SO_RS01225 or A1SO_RS17980 or A1SO_RS13935 or A1SO_RS19420 or A1SO_RS21805 or WP_001058819.1 or WP_000135343.1 or A1SO_RS02815 or WP_000645197.1 or A1SO_RS15030 or WP_000737377.1 or WP_000061766.1 | -
Dihydroxyacetone phosphotransferase | glycerone + Phosphoenolpyruvate => Dihydroxyacetone phosphate + Pyruvate | cytosol | 2.7.1.121 | A1SO_RS15225 or A1SO_RS15225 or A1SO_RS15225 or A1SO_RS15220 or A1SO_RS15225 or A1SO_RS15215 | -
Methylglyoxal Synthase | Dihydroxyacetone phosphate => methylglyoxal + hydrogenphosphate | cytosol | 4.2.3.3 | A1SO_RS16575 or WP_001295939.1 | -
Lactaldehyde Dehydrogenase | Water + (S)-lactaldehyde + Nicotinamide adenine dinucleotide => 2 proton + L-lactate + Nicotinamide adenine dinucleotide - reduced | cytosol | 1.2.1.22 | A1SO_RS02825 or A1SO_RS22615 or A1SO_RS14200 | -
S lactate acetaldehyde lyase formate forming | L-lactate => Acetaldehyde + Formate | cytosol | - | A1SO_RS21090 | -
L-Lactate dehydrogenase, irreversible | 2 Ferricytochrome c + L-lactate => 2 Ferrocytochrome C + 2 proton + Pyruvate | cytosol | - | A1SO_RS02745 | -
L-Lactate dehydrogenase (ubiquinone) | L-lactate + Ubiquinone-8 => Pyruvate + Ubiquinol-8 | cytosol | 1.1.2.3 | A1SO_RS02745 | -
L-Lactate dehydrogenase (menaquinone) | L-lactate + Menaquinone 8 => Menaquinol 8 + Pyruvate | cytosol | 1.1.2.3 | A1SO_RS02745 | -
Lactaldehyde reductase (glycolaldehyde) | glycolaldehyde + proton + Nicotinamide adenine dinucleotide - reduced <=> 1,2-Ethanediol + Nicotinamide adenine dinucleotide | cytosol | - | A1SO_RS07410 or WP_001363011.1 | -
Malic Enzyme (NADP) | L-malate + Nicotinamide adenine dinucleotide phosphate => Carbon dioxide + Nicotinamide adenine dinucleotide phosphate - reduced + Pyruvate | cytosol | 1.1.1.40 | A1SO_RS09130 or WP_000342651.1 | -
phosphoenolpyruvate carboxylase | Carbon dioxide + Water + Phosphoenolpyruvate => proton + Oxaloacetate + hydrogenphosphate | cytosol | 4.1.1.31 | A1SO_RS00820 or WP_001005584.1 | -